A KEGG organism pathway
Organism: Shewanella sp. MTB7 (Prokaryotes > Bacteria > other Gammaproteobacteria > Shewanella)
Derived from the reference map by orthology, which does not show that the pathway is active here.
Only part of this genome's gene assignments is listed here.

Reaction sequence 1 (genes listed for only part of it)
1) L-Tyrosine <=> 3-(4-Hydroxyphenyl)pyruvate. L-Tyrosine + 2-Oxoglutarate <=> 3-(4-Hydroxyphenyl)pyruvate + L-Glutamate (R00734, EC 2.6.1.57). Catalysed by aromatic-amino-acid transaminase: HWQ47_13375.
2) 3-(4-Hydroxyphenyl)pyruvate => Homogentisate. Reaction R02521.
3) Homogentisate => 4-Maleylacetoacetate. Homogentisate + Oxygen <=> 4-Maleylacetoacetate (R02519, EC 1.13.11.5). Catalysed by homogentisate 1,2-dioxygenase: hmgA (HWQ47_13140).
4) 4-Maleylacetoacetate <=> 4-Fumarylacetoacetate (R03181, EC 5.2.1.2). Catalysed by maleylacetoacetate isomerase: maiA (HWQ47_09780).
5) 4-Fumarylacetoacetate => Acetoacetate + Fumarate. Reaction R01364.

Further reactions
- 3,4-Dihydroxyphenylethyleneglycol <=> 3,4-Dihydroxymandelaldehyde. 3,4-Dihydroxyphenylethyleneglycol + NAD+ <=> 3,4-Dihydroxymandelaldehyde + NADH + H+ (R04880, EC 1.1.1.1). Catalysed by acetaldehyde dehydrogenase / alcohol dehydrogenase: adhE (HWQ47_12680).

The pathway described above: Tyrosine metabolism - Shewanella sp. MTB7
KEGG pathway shem00350
Class: Metabolism > Amino acid metabolism
